Gut microbiome atlas model msp_1033: Lysine biosynthesis
Organism: [Clostridium] sp. CAG:273 (metagenomic species pangenome msp_1033)
10 reactions.
The model file names no subsystems; reactions are grouped by the subsystem or pathway that their identifiers have in BiGG, VMH, KEGG or MetaCyc, so a group may be only a fragment of its pathway.

1. N6-Acetyl-LL-2,6-diaminoheptanedioate amidohydrolase, EC 3.5.1.47
   H2O + N-acetyl-LL-2,6-diaminopimelate -> Acetate + LL-2,6-Diaminopimelate  (cytosol)

2. LL-2,6-Diaminoheptanedioate 2-epimerase, EC 5.1.1.7
   LL-2,6-Diaminopimelate <-> meso-2,6-Diaminopimelate  (cytosol)

3. UDP-N-acetylmuramoyl-L-alanyl-D-glutamate:meso-2,6-, EC 6.3.2.13
   ATP + meso-2,6-Diaminopimelate + UDP-N-acetylmuramoyl-L-alanyl-D-glutamate -> ADP + Phosphate + H+ + UDP-N-acetylmuramoyl-L-alanyl-D-gamma-glutamyl-meso-2-6-diaminopimelate  (cytosol)

4. UDP-N-acetylmuramoyl-L-alanyl-D-glutamyl-meso-2,6-, EC 6.3.2.10, 6.3.2.15
   ATP + Ala-Ala + UDP-N-acetylmuramoyl-L-alanyl-D-gamma-glutamyl-meso-2-6-diaminopimelate -> ADP + Phosphate + H+ + UDP-N-acetylmuramoyl-L-alanyl-D-glutamyl-6-carboxy-L-lysyl-D-alanyl- D-alanine  (cytosol)

5. LL-2,6-diaminoheptanedioate:2-oxoglutarate aminotransferase, EC 2.6.1.83
   2-Oxoglutarate + LL-2,6-Diaminopimelate -> H2O + L-Glutamate + H+ + tetrahydrodipicolinate  (cytosol)

6. Acetyl-L,L-diaminopimelate aminotransferase, EC 2.6.1.-
   2-Oxoglutarate + N-acetyl-LL-2,6-diaminopimelate <-> L-Glutamate + L-2-Acetamido-6-oxopimelate  (cytosol)

7. Acetyl-CoA:L-2,3,4,5-tetrahydrodipicolinate N2-acetyltransferase, EC 2.3.1.89
   H2O + Acetyl-CoA + tetrahydrodipicolinate <-> CoA + L-2-Acetamido-6-oxopimelate  (cytosol)

8. 2,3,4,5-Tetrahydrodipicolinate:NAD+ oxidoreductase, EC 1.3.1.26
   NAD + tetrahydrodipicolinate <-> NADH + H+ + Dihydrodipicolinate  (cytosol)

9. 2,3,4,5-Tetrahydrodipicolinate:NADP+ oxidoreductase, EC 1.3.1.26
   NADP + tetrahydrodipicolinate <-> NADPH + H+ + Dihydrodipicolinate  (cytosol)

10. Succinyl-CoA:2,3,4,5-tetrahydropyridine-2,6-dicarboxylate, EC 2.3.1.117
   CoA + N-Succinyl-L-2-amino-6-oxopimelate -> H2O + Succinyl-CoA + tetrahydrodipicolinate  (cytosol)